One subsystem of Path2Models BMID000000142389, a genome-scale metabolic model of Arthrospira platensis (strain NIES-39 / IAM M-135): 23 reactions and 26 genes.
The model assigns no subsystems; reactions are grouped by the KEGG pathway of their KEGG reaction, so a group may be only a fragment of its pathway. Arrows are two-way because the pipeline did not curate directions.

reaction | equation | compartment | EC | gene rule | PMID
10-Formyltetrahydrofolate:L-methionyl-tRNA N-formyltransferase | (6S)-5,6,7,8-tetrahydrofolate + N-formylmethionyl-tRNA(fMet) <-> 10-formyltetrahydrofolate(2-) + Met-tRNA(Met) | intracellular | 2.1.2.9 | NIES39_D00460 | -
L-Methionine:tRNAMet ligase (AMP-forming) | H(+) + diphosphate(3-) + AMP + Met-tRNA(Met) <-> ATP + L-methionine zwitterion + tRNA(Met) | intracellular | 6.1.1.10 | NIES39_O05110 | -
L-Cysteine:tRNA(Cys) ligase (AMP-forming) | H(+) + ATP + L-cysteine zwitterion + tRNA(Cys) <-> diphosphate(3-) + AMP + L-cysteinyl-tRNA(Cys) | intracellular | 6.1.1.16 | NIES39_D04000 | -
L-glutamate:tRNA(Glu) ligase (AMP-forming) | ATP + L-glutamate + tRNA(Glu) <-> diphosphate(3-) + AMP + L-glutamyl-tRNA(Glu) | intracellular | 6.1.1.17, 6.1.1.24 | NIES39_F00010 | -
Glu-tRNA(Gln):L-glutamine amido-ligase(ADP-forming) | H2O + ATP + L-glutamine zwitterion + L-glutamyl-tRNA(Glu) <-> 2 H(+) + ADP + L-glutamate + Gln-tRNA(Gln) + phosphate | intracellular | 6.3.5.7 | NIES39_E01380 or NIES39_E03060 or NIES39_L04400 | -
Asp-tRNA(Asn):L-glutamine amido-ligase (ADP-forming) | H2O + ATP + L-glutamine zwitterion + L-aspartyl-tRNA(Asn) <-> 2 H(+) + ADP + L-glutamate + Asn-tRNA(Asn) + phosphate | intracellular | 6.3.5.6 | NIES39_E01380 or NIES39_E03060 or NIES39_L04400 | -
L-Asparagine:tRNA(Asn) ligase (AMP-forming) | H(+) + diphosphate(3-) + AMP + Asn-tRNA(Asn) <-> L-asparagine zwitterion + ATP + tRNA(Asn) | intracellular | 6.1.1.22 | NIES39_A03170 | -
L-Isoleucine:tRNA(Ile) ligase (AMP-forming) | H(+) + diphosphate(3-) + AMP + L-isoleucyl-tRNA(Ile) <-> L-isoleucine zwitterion + ATP + tRNA(Ile) | intracellular | 6.1.1.5 | NIES39_L05920 | -
L-Histidine:tRNA(His) ligase (AMP-forming) | H(+) + diphosphate(3-) + AMP + L-histidyl-tRNA(His) <-> L-histidine zwitterion + ATP + tRNA(His) | intracellular | 6.1.1.21 | NIES39_N00770 | -
L-Phenylalanine:tRNA(Ala) ligase (AMP-forming) | H(+) + diphosphate(3-) + AMP + L-phenylalanyl-tRNA(Phe) <-> ATP + tRNA(Phe) + L-phenylalanine | intracellular | 6.1.1.20 | NIES39_N00910 or NIES39_N01130 | -
L-Arginine:tRNA(Arg) ligase (AMP-forming) | 2 H(+) + diphosphate(3-) + AMP + Arg-tRNA(Arg) <-> ATP + L-argininium(1+) + tRNA(Arg) | intracellular | 6.1.1.19 | NIES39_O01690 | -
glycine:tRNA(Gly) ligase (AMP-forming) | H(+) + diphosphate(3-) + AMP + glycyl-tRNA(Gly) <-> glycine + ATP + tRNA(Gly) | intracellular | 6.1.1.14 | NIES39_A03700 or NIES39_O06900 | -
L-Aspartate:tRNA(Asp) ligase (AMP-forming) | ATP + L-aspartate(1-) + tRNA(Asp) <-> diphosphate(3-) + AMP + L-aspartyl-tRNA(Asn) | intracellular | 6.1.1.12, 6.1.1.23 | NIES39_K04250 | -
L-Serine:tRNA(Ser) ligase (AMP-forming) | H(+) + diphosphate(3-) + AMP + L-seryl-tRNA(Ser) <-> ATP + L-serine + tRNA(Ser) | intracellular | 6.1.1.11 | NIES39_E02670 | -
L-serine:tRNASec ligase (AMP-forming) | H(+) + ATP + L-serine + tRNA(Sec) <-> diphosphate(3-) + AMP + L-seryl-tRNA(Sec) | intracellular | 6.1.1.11 | NIES39_E02670 | -
L-Valine:tRNAVal ligase (AMP-forming) | H(+) + diphosphate(3-) + AMP + L-valyl-tRNA(Val) <-> L-valine zwitterion + ATP + tRNA(Val) | intracellular | 6.1.1.9 | NIES39_E02040 | -
L-Alanine:tRNA(Ala) ligase (AMP-forming) | H(+) + diphosphate(3-) + AMP + Ala-tRNA(Ala) <-> ATP + L-alanine zwitterion + tRNA(Ala) | intracellular | 6.1.1.7 | NIES39_L06520 | -
L-Lysine:tRNALys ligase (AMP-forming) | H(+) + ATP + L-lysinium(1+) + MNXM95609 <-> diphosphate(3-) + AMP + L-lysyl-tRNA(Lys) | intracellular | 6.1.1.6 | NIES39_O01890 | -
L-Leucine:tRNA(Leu) ligase (AMP-forming) | H(+) + diphosphate(3-) + AMP + Leu-tRNA(Leu) <-> L-leucine zwitterion + ATP + tRNA(Leu) | intracellular | 6.1.1.4 | NIES39_L06470 | -
L-Threonine:tRNA(Thr) ligase (AMP-forming) | H(+) + diphosphate(3-) + AMP + L-threonyl-tRNA(Thr) <-> L-threonine zwitterion + ATP + tRNA(Thr) | intracellular | 6.1.1.3 | NIES39_A07630 or NIES39_O00250 | -
L-Tryptophan -tRNA(Trp) ligase (AMP-forming) | H(+) + diphosphate(3-) + AMP + L-tryptophyl-tRNA(Trp) <-> ATP + tRNA(Trp) + L-tryptophan zwitterion | intracellular | 6.1.1.2 | NIES39_L05700 | -
L-Tyrosine:tRNA(Tyr) ligase (AMP-forming) | H(+) + diphosphate(3-) + AMP + L-tyrosyl-tRNA(Tyr) <-> ATP + L-tyrosine zwitterion + tRNA(Tyr) | intracellular | 6.1.1.1 | NIES39_J00680 | -
L-proline:tRNA(Pro) ligase (AMP-forming) | H(+) + diphosphate(3-) + AMP + L-prolyl-tRNA(Pro) <-> L-proline + ATP + tRNA(Pro) | intracellular | 6.1.1.15 | NIES39_A08320 | -

Genes: NIES39_D00460, NIES39_F00010, NIES39_L05920, NIES39_A03170, NIES39_N00770, NIES39_N00910, NIES39_N01130, NIES39_O01690, NIES39_D04000, NIES39_A03700, NIES39_O06900, NIES39_K04250, NIES39_E02670, NIES39_O05110, NIES39_E02040, NIES39_L06520, NIES39_O01890, NIES39_L06470, NIES39_A07630, NIES39_O00250, NIES39_L05700, NIES39_J00680, NIES39_A08320, NIES39_E01380, NIES39_E03060, NIES39_L04400

Subsystem: Aminoacyl-tRNA biosynthesis